One subsystem of Streptomyces venezuelae (jmcamza/biotech-strains-gems), a genome-scale metabolic model of Streptomyces venezuelae: 147 reactions and 95 genes.
The model file names no subsystems; reactions are grouped by the subsystem or pathway that their identifiers have in BiGG, VMH, KEGG or MetaCyc, so a group may be only a fragment of its pathway.

1. 1,2 diacylglycerol transport via flipping (periplasm to cytoplasm, n-C12:0)
   1,2-Diacyl-sn-glycerol (didodecanoyl, n-C12:0) [periplasm] -> 1,2-Diacyl-sn-glycerol (didodecanoyl, n-C12:0) [cytosol]

2. 1,2 diacylglycerol transport via flipping (periplasm to cytoplasm, n-C14:0)
   1,2-Diacyl-sn-glycerol (ditetradecanoyl, n-C14:0) [periplasm] -> 1,2-Diacyl-sn-glycerol (ditetradecanoyl, n-C14:0) [cytosol]

3. 1,2 diacylglycerol transport via flipping (periplasm to cytoplasm, n-C14:1)
   1,2-Diacyl-sn-glycerol (ditetradec-7-enoyl, n-C14:1) [periplasm] -> 1,2-Diacyl-sn-glycerol (ditetradec-7-enoyl, n-C14:1) [cytosol]

4. 1,2 diacylglycerol transport via flipping (periplasm to cytoplasm, n-C16:0)
   1,2-Diacyl-sn-glycerol (dihexadecanoyl, n-C16:0) [periplasm] -> 1,2-Diacyl-sn-glycerol (dihexadecanoyl, n-C16:0) [cytosol]

5. 1,2 diacylglycerol transport via flipping (periplasm to cytoplasm, n-C16:1)
   1,2-Diacyl-sn-glycerol (dihexadec-9-enoyl, n-C16:1) [periplasm] -> 1,2-Diacyl-sn-glycerol (dihexadec-9-enoyl, n-C16:1) [cytosol]

6. 1,2 diacylglycerol transport via flipping (periplasm to cytoplasm, n-C18:0)
   1,2-Diacyl-sn-glycerol (dioctadecanoyl, n-C18:0) [periplasm] -> 1,2-Diacyl-sn-glycerol (dioctadecanoyl, n-C18:0) [cytosol]

7. 1,2 diacylglycerol transport via flipping (periplasm to cytoplasm, n-C18:1)
   1,2-Diacyl-sn-glycerol (dioctadec-11-enoyl, n-C18:1) [periplasm] -> 1,2-Diacyl-sn-glycerol (dioctadec-11-enoyl, n-C18:1) [cytosol]

8. 2-Acyl-sn-glycero-3-phosphoethanolamine (n-C12:0) transporter via facilitated diffusion (periplasm)
   2-Acyl-sn-glycero-3-phosphoethanolamine (n-C12:0) [periplasm] -> 2-Acyl-sn-glycero-3-phosphoethanolamine (n-C12:0) [cytosol]

9. 2-Acyl-sn-glycero-3-phosphoethanolamine (n-C14:0) transporter via facilitated diffusion (periplasm)
   2-Acyl-sn-glycero-3-phosphoethanolamine (n-C14:0) [periplasm] -> 2-Acyl-sn-glycero-3-phosphoethanolamine (n-C14:0) [cytosol]

10. 2-Acyl-sn-glycero-3-phosphoethanolamine (n-C14:1) transporter via facilitated diffusion (periplasm)
   2-Acyl-sn-glycero-3-phosphoethanolamine (n-C14:1) [periplasm] -> 2-Acyl-sn-glycero-3-phosphoethanolamine (n-C14:1) [cytosol]

11. 2-Acyl-sn-glycero-3-phosphoethanolamine (n-C16:0) transporter via facilitated diffusion (periplasm)
   2-Acyl-sn-glycero-3-phosphoethanolamine (n-C16:0) [periplasm] -> 2-Acyl-sn-glycero-3-phosphoethanolamine (n-C16:0) [cytosol]

12. 2-Acyl-sn-glycero-3-phosphoethanolamine (n-C16:1) transporter via facilitated diffusion (periplasm)
   2-Acyl-sn-glycero-3-phosphoethanolamine (n-C16:1) [periplasm] -> 2-Acyl-sn-glycero-3-phosphoethanolamine (n-C16:1) [cytosol]

13. 2-Acyl-sn-glycero-3-phosphoethanolamine (n-C18:0) transporter via facilitated diffusion (periplasm)
   2-Acyl-sn-glycero-3-phosphoethanolamine (n-C18:0) [periplasm] -> 2-Acyl-sn-glycero-3-phosphoethanolamine (n-C18:0) [cytosol]

14. 2-Acyl-sn-glycero-3-phosphoethanolamine (n-C18:1) transporter via facilitated diffusion (periplasm)
   2-Acyl-sn-glycero-3-phosphoethanolamine (n-C18:1) [periplasm] -> 2-Acyl-sn-glycero-3-phosphoethanolamine (n-C18:1) [cytosol]

15. 2-Acyl-sn-glycero-3-phosphoglycerol (n-C12:0) transporter via facilitated diffusion (periplasm)
   2-Acyl-sn-glycero-3-phosphoglycerol (n-C12:0) [periplasm] -> 2-Acyl-sn-glycero-3-phosphoglycerol (n-C12:0) [cytosol]

16. 2-Acyl-sn-glycero-3-phosphoglycerol (n-C14:0) transporter via facilitated diffusion (periplasm)
   2-Acyl-sn-glycero-3-phosphoglycerol (n-C14:0) [periplasm] -> 2-Acyl-sn-glycero-3-phosphoglycerol (n-C14:0) [cytosol]

17. 2-Acyl-sn-glycero-3-phosphoglycerol (n-C14:1) transporter via facilitated diffusion (periplasm)
   2-Acyl-sn-glycero-3-phosphoglycerol (n-C14:1) [periplasm] -> 2-Acyl-sn-glycero-3-phosphoglycerol (n-C14:1) [cytosol]

18. 2-Acyl-sn-glycero-3-phosphoglycerol (n-C16:0) transporter via facilitated diffusion (periplasm)
   2-Acyl-sn-glycero-3-phosphoglycerol (n-C16:0) [periplasm] -> 2-Acyl-sn-glycero-3-phosphoglycerol (n-C16:0) [cytosol]

19. 2-Acyl-sn-glycero-3-phosphoglycerol (n-C16:1) transporter via facilitated diffusion (periplasm)
   2-Acyl-sn-glycero-3-phosphoglycerol (n-C16:1) [periplasm] -> 2-Acyl-sn-glycero-3-phosphoglycerol (n-C16:1) [cytosol]

20. 2-Acyl-sn-glycero-3-phosphoglycerol (n-C18:0) transporter via facilitated diffusion (periplasm)
   2-Acyl-sn-glycero-3-phosphoglycerol (n-C18:0) [periplasm] -> 2-Acyl-sn-glycero-3-phosphoglycerol (n-C18:0) [cytosol]

21. 2-Acyl-sn-glycero-3-phosphoglycerol (n-C18:1) transporter via facilitated diffusion (periplasm)
   2-Acyl-sn-glycero-3-phosphoglycerol (n-C18:1) [periplasm] -> 2-Acyl-sn-glycero-3-phosphoglycerol (n-C18:1) [cytosol]

22. 2DHGLCNkt tpp
   H+ [periplasm] + 2-Dehydro-D-gluconate [periplasm] -> H+ [cytosol] + 2-Dehydro-D-gluconate [cytosol]

23. H+/Isovalerate symport (periplasm)
   H+ [periplasm] + 3-Methylbutanoic acid [periplasm] -> H+ [cytosol] + 3-Methylbutanoic acid [cytosol]
   Genes: WP_055640016.1 or WP_055642928.1

24. Na+/Isovalerate symport (periplasm)
   Sodium [periplasm] + 3-Methylbutanoic acid [periplasm] -> Sodium [cytosol] + 3-Methylbutanoic acid [cytosol]
   Genes: WP_055640016.1 or WP_055642928.1

25. 4-hydroxybenzoaldehyde transport in via proton symport  (periplasm)
   H+ [periplasm] + 4-Hydroxybenzaldehyde [periplasm] -> H+ [cytosol] + 4-Hydroxybenzaldehyde [cytosol]

26. 4 hydroxyphenylacetate transport in via proton symport periplasm
   H+ [periplasm] + 4-Hydroxyphenylacetate [periplasm] -> H+ [cytosol] + 4-Hydroxyphenylacetate [cytosol]
   Genes: WP_055640735.1 or WP_055645941.1

27. Acetate reversible transport via proton symport (periplasm)
   Acetate [periplasm] + H+ [periplasm] <-> Acetate [cytosol] + H+ [cytosol]
   Genes: WP_055640016.1 or WP_055642928.1

28. Na+/Acetate symport (periplasm)
   Acetate [periplasm] + Sodium [periplasm] <-> Acetate [cytosol] + Sodium [cytosol]
   Genes: WP_055640016.1 or WP_055642928.1

29. Adenine transport via proton symport (reversible) (periplasm)
   Adenine [periplasm] + H+ [periplasm] <-> Adenine [cytosol] + H+ [cytosol]
   Genes: WP_055642040.1

30. 2-oxoglutarate reversible transport via symport (periplasm)
   2-Oxoglutarate [periplasm] + H+ [periplasm] <-> 2-Oxoglutarate [cytosol] + H+ [cytosol]
   Genes: WP_055641169.1

31. D-alanyl-D-alanine (DalaDala) transport via ABC system (periplasm)
   ATP [cytosol] + H2O [cytosol] + D-Alanyl-D-alanine [periplasm] -> ADP [cytosol] + D-Alanyl-D-alanine [cytosol] + H+ [cytosol] + Phosphate [cytosol]
   Genes: (WP_055639710.1 and WP_055639804.1 and WP_055644441.1 and WP_055645195.1 and WP_055645813.1) or (WP_055639710.1 and WP_055641049.1 and WP_055644441.1 and WP_055645195.1 and WP_055645813.1)

32. L-alanine transport in via proton symport (periplasm)
   L-Alanine [periplasm] + H+ [periplasm] -> L-Alanine [cytosol] + H+ [cytosol]
   Genes: WP_055643246.1

33. L-arabinose transport via proton antiport (periplasm)
   L-Arabinose [cytosol] + H+ [periplasm] -> H+ [cytosol] + L-Arabinose [periplasm]
   Genes: WP_055644696.1

34. L-arginine transport via ABC system (periplasm), EC 3.6.3.21
   ATP [cytosol] + H2O [cytosol] + L-Arginine [periplasm] -> ADP [cytosol] + L-Arginine [cytosol] + H+ [cytosol] + Phosphate [cytosol]
   Genes: WP_055641378.1 and WP_055641379.1

35. Arginine/ornithine antiporter (periplasm)
   Ornithine [cytosol] + L-Arginine [periplasm] <-> L-Arginine [cytosol] + Ornithine [periplasm]
   Genes: WP_055640916.1

36. L-ascorbate transport via PEP:Pyr PTS (periplasm)
   Phosphoenolpyruvate [cytosol] + L-Ascorbate [periplasm] -> L-ascorbate-6-phosphate [cytosol] + Pyruvate [cytosol]

37. Pyruvate reversible transport via proton symport (periplasm)
   H+ [periplasm] + Pyruvate [periplasm] <-> H+ [cytosol] + Pyruvate [cytosol]
   Genes: WP_055640016.1 or WP_055642928.1

38. L-asparagine reversible transport via proton symport (periplasm)
   L-Asparagine [periplasm] + H+ [periplasm] <-> L-Asparagine [cytosol] + H+ [cytosol]
   Genes: WP_055644419.1

39. Arsenite transporter via sodium antiport (periplasm)
   Arsenite [cytosol] + Sodium [periplasm] -> Sodium [cytosol] + Arsenite [periplasm]
   Genes: WP_055645396.1

40. L-aspartate transport in via proton symport (periplasm)
   L-Aspartate [periplasm] + H+ [periplasm] -> L-Aspartate [cytosol] + H+ [cytosol]
   Genes: WP_055642895.1

41. Beta-alanine transport in via proton symport (periplasm)
   Beta-Alanine [periplasm] + H+ [periplasm] -> Beta-Alanine [cytosol] + H+ [cytosol]
   Genes: WP_055643246.1

42. Butanesulfonate transport via ABC system (periplasm)
   ATP [cytosol] + H2O [cytosol] + Butanesulfonate [periplasm] -> ADP [cytosol] + Butanesulfonate [cytosol] + H+ [cytosol] + Phosphate [cytosol]
   Genes: (WP_055639810.1 and WP_055640488.1 and WP_055640489.1) or (WP_055639810.1 and WP_055640489.1 and WP_055642254.1) or (WP_055640489.1 and WP_055640490.1 and WP_079037301.1) or (WP_055640803.1 and WP_055640804.1 and WP_055640805.1)

43. Butyrate transport via proton symport, reversible (periplasm)
   Butyrate (n-C4:0) [periplasm] + H+ [periplasm] <-> Butyrate (n-C4:0) [cytosol] + H+ [cytosol]
   Genes: WP_055640016.1 or WP_055642928.1

44. Butyrate transport via sodium symport (periplasm)
   Butyrate (n-C4:0) [periplasm] + Sodium [periplasm] -> Butyrate (n-C4:0) [cytosol] + Sodium [cytosol]
   Genes: WP_055640016.1 or WP_055642928.1

45. Benzyl alcohol transport in via proton symport (periplasm)
   H+ [periplasm] + Benzyl alcohol [periplasm] -> H+ [cytosol] + Benzyl alcohol [cytosol]

46. Benzoate transport in via proton symport (periplasm)
   H+ [periplasm] + Benzoate [periplasm] -> H+ [cytosol] + Benzoate [cytosol]
   Genes: WP_079037859.1

47. Choline transport via ABC system (periplasm)
   ATP [cytosol] + H2O [cytosol] + Choline [periplasm] -> ADP [cytosol] + Choline [cytosol] + H+ [cytosol] + Phosphate [cytosol]
   Genes: WP_024761371.1 and WP_055642778.1 and WP_055646207.1

48. CITt kt
   Citrate [periplasm] + H+ [periplasm] -> Citrate [cytosol] + H+ [cytosol]
   Genes: WP_055644385.1

49. CO2 transporter via diffusion (periplasm)
   CO2 [periplasm] <-> CO2 [cytosol]
   Genes: none (spontaneous)

50. Cyanate transport via proton symport (periplasm)
   Cyanate [periplasm] + H+ [periplasm] -> Cyanate [cytosol] + H+ [cytosol]
   Genes: WP_055646145.1

51. D-alanine transport in via proton symport (periplasm)
   D-Alanine [periplasm] + H+ [periplasm] -> D-Alanine [cytosol] + H+ [cytosol]
   Genes: WP_055643246.1

52. D-arabinose transport via proton antiport (periplasm)
   H+ [periplasm] + D Arabinose [cytosol] -> H+ [cytosol] + D Arabinose [periplasm]
   Genes: WP_055642249.1 or WP_055644696.1

53. Deoxycytidine transport in via proton symport (periplasm)
   Deoxycytidine [periplasm] + H+ [periplasm] -> Deoxycytidine [cytosol] + H+ [cytosol]

54. D-serine transport in via proton symport (periplasm)
   H+ [periplasm] + D-Serine [periplasm] -> H+ [cytosol] + D-Serine [cytosol]
   Genes: WP_055643246.1

55. Ethanesulfonate transport via ABC system (periplasm)
   ATP [cytosol] + H2O [cytosol] + Ethanesulfonate [periplasm] -> ADP [cytosol] + Ethanesulfonate [cytosol] + H+ [cytosol] + Phosphate [cytosol]
   Genes: (WP_055639810.1 and WP_055640488.1 and WP_055640489.1) or (WP_055639810.1 and WP_055640489.1 and WP_055642254.1) or (WP_055640487.1 and WP_055640489.1 and WP_079037301.1) or (WP_055640489.1 and WP_055640490.1 and WP_079037301.1) or (WP_055640803.1 and WP_055640804.1 and WP_055640805.1)

56. Ethanol reversible transport via diffusion (periplasm)
   Ethanol [periplasm] <-> Ethanol [cytosol]
   Genes: none (spontaneous)

57. Iron (II) transport via ABC system (GTP) (periplasm)
   GTP [cytosol] + H2O [cytosol] + Fe2+ [periplasm] -> Fe2+ [cytosol] + GDP [cytosol] + H+ [cytosol] + Phosphate [cytosol]
   Genes: WP_055643484.1

58. Iron (III) transport via ABC system (GTP) (periplasm)
   GTP [cytosol] + H2O [cytosol] + Fe3+ [periplasm] -> Fe3+ [cytosol] + GDP [cytosol] + H+ [cytosol] + Phosphate [cytosol]
   Genes: WP_055643484.1

59. Enterochelin transport2 via ABC system periplasm
   ATP [cytosol] + Enterochelin [cytosol] + H2O [cytosol] -> ADP [cytosol] + H+ [cytosol] + Phosphate [cytosol] + Enterochelin [periplasm]
   Genes: WP_055643361.1

60. Enterochelin transport (secretion)
   Enterochelin [cytosol] + H+ [periplasm] -> H+ [cytosol] + Enterochelin [periplasm]
   Genes: WP_055643909.1

61. Formate transport via diffusion (cytoplasm to periplasm)
   Formate [cytosol] -> Formate [periplasm]

62. Sn-glycerol-3-phosphoglycerol transport via ABC system (periplasm)
   ATP [cytosol] + H2O [cytosol] + Glycerophosphoglycerol [periplasm] -> ADP [cytosol] + Glycerophosphoglycerol [cytosol] + H+ [cytosol] + Phosphate [cytosol]

63. D-galactose transport via ABC system (periplasm), EC 3.6.3.17
   ATP [cytosol] + H2O [cytosol] + D-Galactose [periplasm] -> ADP [cytosol] + D-Galactose [cytosol] + H+ [cytosol] + Phosphate [cytosol]
   Genes: (WP_055645241.1 and WP_055645242.1 and WP_055645243.1 and WP_055645244.1) or (WP_055645241.1 and WP_055645243.1 and WP_055645244.1 and WP_078626871.1)

64. D-galactarte transport via proton symport, reversible (periplasm)
   D-Galactarate [periplasm] + H+ [periplasm] <-> D-Galactarate [cytosol] + H+ [cytosol]
   Genes: WP_055640735.1

65. D-galactose transport in via proton symport (periplasm)
   D-Galactose [periplasm] + H+ [periplasm] -> D-Galactose [cytosol] + H+ [cytosol]
   Genes: WP_079037722.1

66. D-galacturonate transport via proton symport, reversible (periplasm)
   D-Galacturonate [periplasm] + H+ [periplasm] <-> D-Galacturonate [cytosol] + H+ [cytosol]
   Genes: WP_055643717.1

67. D-gluconate transport via proton symport, reversible (periplasm)
   D-Gluconate [periplasm] + H+ [periplasm] <-> D-Gluconate [cytosol] + H+ [cytosol]
   Genes: WP_055644416.1

68. D-glucose transport in via proton symport (periplasm)
   D-Glucose [periplasm] + H+ [periplasm] -> D-Glucose [cytosol] + H+ [cytosol]
   Genes: WP_055641129.1 or WP_079037722.1

69. D-glucuronate transport via proton symport, reversible (periplasm)
   D-Glucuronate [periplasm] + H+ [periplasm] <-> D-Glucuronate [cytosol] + H+ [cytosol]
   Genes: WP_055643717.1

70. L-glutamine transport via ABC system (periplasm), EC 3.6.3.21
   ATP [cytosol] + H2O [cytosol] + L-Glutamine [periplasm] -> ADP [cytosol] + L-Glutamine [cytosol] + H+ [cytosol] + Phosphate [cytosol]
   Genes: WP_055641378.1 and WP_055641379.1

71. L-glutamate transport via proton symport, reversible (periplasm)
   L-Glutamate [periplasm] + H+ [periplasm] <-> L-Glutamate [cytosol] + H+ [cytosol]
   Genes: WP_055642895.1

72. 4-aminobutyrate/glutamate antiport (periplasm)
   4-Aminobutanoate [cytosol] + L-Glutamate [periplasm] <-> L-Glutamate [cytosol] + 4-Aminobutanoate [periplasm]
   Genes: WP_055642584.1

73. 4-aminobutyrate transport in via proton symport (periplasm)
   4-Aminobutanoate [periplasm] + H+ [periplasm] -> 4-Aminobutanoate [cytosol] + H+ [cytosol]
   Genes: WP_055643452.1

74. Glycolate transport via proton symport, reversible (periplasm)
   Glycolate [periplasm] + H+ [periplasm] <-> Glycolate [cytosol] + H+ [cytosol]
   Genes: WP_055639889.1

75. Glycerol transport via channel (periplasm)
   Glycerol [cytosol] <-> Glycerol [periplasm]
   Genes: none (spontaneous)

76. Glycine transport in via proton symport (periplasm)
   Glycine [periplasm] + H+ [periplasm] -> Glycine [cytosol] + H+ [cytosol]
   Genes: WP_055643246.1

77. Guanosine transport in via proton symport (periplasm)
   Guanosine [periplasm] + H+ [periplasm] -> Guanosine [cytosol] + H+ [cytosol]

78. H2O transport via diffusion (periplasm)
   H2O [periplasm] <-> H2O [cytosol]
   Genes: none (spontaneous)

79. Hexanoate transport via proton symport, reversible (periplasm)
   H+ [periplasm] + Hexanoate (n-C6:0) [periplasm] <-> H+ [cytosol] + Hexanoate (n-C6:0) [cytosol]

80. L-histidine transport via ABC system (periplasm), EC 3.6.3.21
   ATP [cytosol] + H2O [cytosol] + L-Histidine [periplasm] -> ADP [cytosol] + H+ [cytosol] + L-Histidine [cytosol] + Phosphate [cytosol]
   Genes: WP_055641378.1 and WP_055641379.1

81. ICITt kt
   H+ [periplasm] + Isocitrate [periplasm] <-> H+ [cytosol] + Isocitrate [cytosol]
   Genes: WP_055644385.1

82. L-isoleucine transport via ABC system (periplasm)
   ATP [cytosol] + H2O [cytosol] + L-Isoleucine [periplasm] -> ADP [cytosol] + H+ [cytosol] + L-Isoleucine [cytosol] + Phosphate [cytosol]
   Genes: WP_030325214.1 and WP_055640584.1 and WP_055640585.1 and WP_055641902.1 and WP_055644125.1

83. Isethionate transport via ABC system (periplasm)
   ATP [cytosol] + H2O [cytosol] + Isethionic acid [periplasm] -> ADP [cytosol] + H+ [cytosol] + Isethionic acid [cytosol] + Phosphate [cytosol]
   Genes: (WP_055639810.1 and WP_055640488.1 and WP_055640489.1) or (WP_055639810.1 and WP_055640489.1 and WP_055642254.1) or (WP_055640487.1 and WP_055640489.1 and WP_079037301.1) or (WP_055640489.1 and WP_055640490.1 and WP_079037301.1) or (WP_055640803.1 and WP_055640804.1 and WP_055640805.1)

84. Lactose transport via proton aniport (periplasm)
   Lactose [cytosol] + H+ [periplasm] -> H+ [cytosol] + Lactose [periplasm]
   Genes: WP_055644696.1

85. L-leucine transport via ABC system (periplasm)
   ATP [cytosol] + H2O [cytosol] + L-Leucine [periplasm] -> ADP [cytosol] + H+ [cytosol] + L-Leucine [cytosol] + Phosphate [cytosol]
   Genes: (WP_055640587.1 and WP_055644125.1 and WP_055644126.1 and WP_055646377.1) or (WP_030325214.1 and WP_055640584.1 and WP_055640585.1 and WP_055641902.1 and WP_055644125.1)

86. Methanol reversible transport via diffusion (periplasm)
   Methanol [periplasm] <-> Methanol [cytosol]
   Genes: none (spontaneous)

87. Methanesulfonate transport via ABC system (periplasm)
   ATP [cytosol] + H2O [cytosol] + Methanesulfonate [periplasm] -> ADP [cytosol] + H+ [cytosol] + Methanesulfonate [cytosol] + Phosphate [cytosol]
   Genes: (WP_055639810.1 and WP_055640488.1 and WP_055640489.1) or (WP_055639810.1 and WP_055640489.1 and WP_055642254.1) or (WP_055640487.1 and WP_055640489.1 and WP_079037301.1) or (WP_055640489.1 and WP_055640490.1 and WP_079037301.1) or (WP_055640803.1 and WP_055640804.1 and WP_055640805.1)

88. Phosphatidate transport via ABC system (n-C12:0, periplasm)
   ATP [cytosol] + H2O [cytosol] + 1,2-didodecanoyl-sn-glycerol 3-phosphate [cytosol] -> ADP [cytosol] + H+ [cytosol] + Phosphate [cytosol] + 1,2-didodecanoyl-sn-glycerol 3-phosphate [periplasm]
   Genes: WP_055643595.1 or WP_055644808.1

89. Phosphatidate transport via ABC system (n-C14:0, periplasm)
   ATP [cytosol] + H2O [cytosol] + 1,2-ditetradecanoyl-sn-glycerol 3-phosphate [cytosol] -> ADP [cytosol] + H+ [cytosol] + Phosphate [cytosol] + 1,2-ditetradecanoyl-sn-glycerol 3-phosphate [periplasm]
   Genes: WP_055643595.1 or WP_055644808.1

90. Phosphatidate transport via ABC system (n-C14:1, periplasm)
   ATP [cytosol] + H2O [cytosol] + 1,2-ditetradec-7-enoyl-sn-glycerol 3-phosphate [cytosol] -> ADP [cytosol] + H+ [cytosol] + Phosphate [cytosol] + 1,2-ditetradec-7-enoyl-sn-glycerol 3-phosphate [periplasm]
   Genes: WP_055643595.1 or WP_055644808.1

91. Phosphatidate transport via ABC system (n-C16:1, periplasm)
   ATP [cytosol] + H2O [cytosol] + 1,2-dihexadec-9-enoyl-sn-glycerol 3-phosphate [cytosol] -> ADP [cytosol] + H+ [cytosol] + Phosphate [cytosol] + 1,2-dihexadec-9-enoyl-sn-glycerol 3-phosphate [periplasm]
   Genes: WP_055643595.1 or WP_055644808.1

92. Phosphatidate transport via ABC system (n-C18:0, periplasm)
   ATP [cytosol] + H2O [cytosol] + 1,2-dioctadecanoyl-sn-glycerol 3-phosphate [cytosol] -> ADP [cytosol] + H+ [cytosol] + Phosphate [cytosol] + 1,2-dioctadecanoyl-sn-glycerol 3-phosphate [periplasm]
   Genes: WP_055643595.1 or WP_055644808.1

93. Phosphatidate transport via ABC system (n-C18:1, periplasm)
   ATP [cytosol] + H2O [cytosol] + 1,2-dioctadec-11-enoyl-sn-glycerol 3-phosphate [cytosol] -> ADP [cytosol] + H+ [cytosol] + Phosphate [cytosol] + 1,2-dioctadec-11-enoyl-sn-glycerol 3-phosphate [periplasm]
   Genes: WP_055643595.1 or WP_055644808.1

94. Phenylacetic acid transport via sodium symport MSF
   Sodium [periplasm] + Phenylacetic acid [periplasm] <-> Sodium [cytosol] + Phenylacetic acid [cytosol]

95. Phosphatidylethanolamine transport via ABC system (n-C12:0, periplasm)
   ATP [cytosol] + H2O [cytosol] + Phosphatidylethanolamine (didodecanoyl, n-C12:0) [cytosol] -> ADP [cytosol] + H+ [cytosol] + Phosphate [cytosol] + Phosphatidylethanolamine (didodecanoyl, n-C12:0) [periplasm]
   Genes: WP_055641242.1 or WP_055643595.1 or WP_055644808.1

96. Phosphatidylethanolamine transport via ABC system (n-C14:0, periplasm)
   ATP [cytosol] + H2O [cytosol] + Phosphatidylethanolamine (ditetradecanoyl, n-C14:0) [cytosol] -> ADP [cytosol] + H+ [cytosol] + Phosphate [cytosol] + Phosphatidylethanolamine (ditetradecanoyl, n-C14:0) [periplasm]
   Genes: WP_055643595.1 or WP_055644808.1

97. Phosphatidylethanolamine transport via ABC system (n-C14:1, periplasm)
   ATP [cytosol] + H2O [cytosol] + Phosphatidylethanolamine (ditetradec-7-enoyl, n-C14:1) [cytosol] -> ADP [cytosol] + H+ [cytosol] + Phosphate [cytosol] + Phosphatidylethanolamine (ditetradec-7-enoyl, n-C14:1) [periplasm]
   Genes: WP_055643595.1 or WP_055644808.1

98. Phosphatidylethanolamine transport via ABC system (n-C16:0, periplasm)
   ATP [cytosol] + H2O [cytosol] + Phosphatidylethanolamine (dihexadecanoyl, n-C16:0) [cytosol] -> ADP [cytosol] + H+ [cytosol] + Phosphate [cytosol] + Phosphatidylethanolamine (dihexadecanoyl, n-C16:0) [periplasm]
   Genes: WP_055641242.1 or WP_055643595.1 or WP_055644808.1

99. Phosphatidylethanolamine transport via ABC system (n-C16:1, periplasm)
   ATP [cytosol] + H2O [cytosol] + Phosphatidylethanolamine (dihexadec-9enoyl, n-C16:1) [cytosol] -> ADP [cytosol] + H+ [cytosol] + Phosphate [cytosol] + Phosphatidylethanolamine (dihexadec-9enoyl, n-C16:1) [periplasm]
   Genes: WP_055641242.1 or WP_055643595.1 or WP_055644808.1

100. Phosphatidylethanolamine transport via ABC system (n-C18:0, periplasm)
   ATP [cytosol] + H2O [cytosol] + Phosphatidylethanolamine (dioctadecanoyl, n-C18:0) [cytosol] -> ADP [cytosol] + H+ [cytosol] + Phosphate [cytosol] + Phosphatidylethanolamine (dioctadecanoyl, n-C18:0) [periplasm]
   Genes: WP_055641242.1 or WP_055643595.1 or WP_055644808.1

101. Phosphatidylethanolamine transport via ABC system (n-C18:1, periplasm)
   ATP [cytosol] + H2O [cytosol] + Phosphatidylethanolamine (dioctadec-11-enoyl, n-C18:1) [cytosol] -> ADP [cytosol] + H+ [cytosol] + Phosphate [cytosol] + Phosphatidylethanolamine (dioctadec-11-enoyl, n-C18:1) [periplasm]
   Genes: WP_055641242.1 or WP_055643595.1 or WP_055644808.1

102. Phosphatidylglycerol transport via ABC system (n-C12:0, periplasm)
   ATP [cytosol] + H2O [cytosol] + Phosphatidylglycerol (didodecanoyl, n-C12:0) [cytosol] -> ADP [cytosol] + H+ [cytosol] + Phosphate [cytosol] + Phosphatidylglycerol (didodecanoyl, n-C12:0) [periplasm]
   Genes: WP_055643595.1 or WP_055644808.1

103. Phosphatidylglycerol transport via ABC system (n-C14:0, periplasm)
   ATP [cytosol] + H2O [cytosol] + Phosphatidylglycerol (ditetradecanoyl, n-C14:0) [cytosol] -> ADP [cytosol] + H+ [cytosol] + Phosphate [cytosol] + Phosphatidylglycerol (ditetradecanoyl, n-C14:0) [periplasm]
   Genes: WP_055643595.1 or WP_055644808.1

104. Phosphatidylglycerol transport via ABC system (n-C14:1, periplasm)
   ATP [cytosol] + H2O [cytosol] + Phosphatidylglycerol (ditetradec-7-enoyl, n-C14:1) [cytosol] -> ADP [cytosol] + H+ [cytosol] + Phosphate [cytosol] + Phosphatidylglycerol (ditetradec-7-enoyl, n-C14:1) [periplasm]
   Genes: WP_055643595.1 or WP_055644808.1

105. Phosphatidylglycerol transport via ABC system (n-C16:0, periplasm)
   ATP [cytosol] + H2O [cytosol] + Phosphatidylglycerol (dihexadecanoyl, n-C16:0) [cytosol] -> ADP [cytosol] + H+ [cytosol] + Phosphate [cytosol] + Phosphatidylglycerol (dihexadecanoyl, n-C16:0) [periplasm]
   Genes: WP_055643595.1 or WP_055644808.1

106. Phosphatidylglycerol transport via ABC system (n-C16:1, periplasm)
   ATP [cytosol] + H2O [cytosol] + Phosphatidylglycerol (dihexadec-9-enoyl, n-C16:1) [cytosol] -> ADP [cytosol] + H+ [cytosol] + Phosphate [cytosol] + Phosphatidylglycerol (dihexadec-9-enoyl, n-C16:1) [periplasm]
   Genes: WP_055643595.1 or WP_055644808.1

107. Phosphatidylglycerol transport via ABC system (n-C18:0, periplasm)
   ATP [cytosol] + H2O [cytosol] + Phosphatidylglycerol (dioctadecanoyl, n-C18:0) [cytosol] -> ADP [cytosol] + H+ [cytosol] + Phosphate [cytosol] + Phosphatidylglycerol (dioctadecanoyl, n-C18:0) [periplasm]
   Genes: WP_055643595.1 or WP_055644808.1

108. Phosphatidylglycerol transport via ABC system (n-C18:1, periplasm)
   ATP [cytosol] + H2O [cytosol] + Phosphatidylglycerol (dioctadec-11-enoyl, n-C18:1) [cytosol] -> ADP [cytosol] + H+ [cytosol] + Phosphate [cytosol] + Phosphatidylglycerol (dioctadec-11-enoyl, n-C18:1) [periplasm]
   Genes: WP_055643595.1 or WP_055644808.1

109. Phosphatidylglycerophosphate transport via ABC system (n-C12:0, periplasm)
   ATP [cytosol] + H2O [cytosol] + Phosphatidylglycerophosphate (didodecanoyl, n-C12:0) [cytosol] -> ADP [cytosol] + H+ [cytosol] + Phosphate [cytosol] + Phosphatidylglycerophosphate (didodecanoyl, n-C12:0) [periplasm]
   Genes: WP_055641242.1 or WP_055643595.1 or WP_055644808.1

110. Phosphatidylglycerophosphate transport via ABC system (n-C14:0, periplasm)
   ATP [cytosol] + H2O [cytosol] + Phosphatidylglycerophosphate (ditetradecanoyl, n-C14:0) [cytosol] -> ADP [cytosol] + H+ [cytosol] + Phosphate [cytosol] + Phosphatidylglycerophosphate (ditetradecanoyl, n-C14:0) [periplasm]
   Genes: WP_055643595.1 or WP_055644808.1

111. Phosphatidylglycerophosphate transport via ABC system (n-C14:1, periplasm)
   ATP [cytosol] + H2O [cytosol] + Phosphatidylglycerophosphate (ditetradec-7-enoyl, n-C14:1) [cytosol] -> ADP [cytosol] + H+ [cytosol] + Phosphate [cytosol] + Phosphatidylglycerophosphate (ditetradec-7-enoyl, n-C14:1) [periplasm]
   Genes: WP_055643595.1 or WP_055644808.1

112. Phosphatidylglycerophosphate transport via ABC system (n-C16:0, periplasm)
   ATP [cytosol] + H2O [cytosol] + Phosphatidylglycerophosphate (dihexadecanoyl, n-C16:0) [cytosol] -> ADP [cytosol] + H+ [cytosol] + Phosphate [cytosol] + Phosphatidylglycerophosphate (dihexadecanoyl, n-C16:0) [periplasm]
   Genes: WP_055641242.1 or WP_055643595.1 or WP_055644808.1

113. Phosphatidylglycerophosphate transport via ABC system (n-C16:1, periplasm)
   ATP [cytosol] + H2O [cytosol] + Phosphatidylglycerophosphate (dihexadec-9-enoyl, n-C16:1) [cytosol] -> ADP [cytosol] + H+ [cytosol] + Phosphate [cytosol] + Phosphatidylglycerophosphate (dihexadec-9-enoyl, n-C16:1) [periplasm]
   Genes: WP_055641242.1 or WP_055643595.1 or WP_055644808.1

114. Phosphatidylglycerophosphate transport via ABC system (n-C18:1, periplasm)
   ATP [cytosol] + H2O [cytosol] + Phosphatidylglycerophosphate (dioctadec-11-enoyl, n-C18:1) [cytosol] -> ADP [cytosol] + H+ [cytosol] + Phosphate [cytosol] + Phosphatidylglycerophosphate (dioctadec-11-enoyl, n-C18:1) [periplasm]
   Genes: WP_055641242.1 or WP_055643595.1 or WP_055644808.1

115. Protoheme transport via ABC system (periplasm), EC 3.6.3.41
   ATP [cytosol] + H2O [cytosol] + Protoheme [cytosol] -> ADP [cytosol] + H+ [cytosol] + Phosphate [cytosol] + Protoheme [periplasm]

116. Inorganic diphosphatase (one proton translocation) (periplasm), EC 3.6.1.1
   H2O [cytosol] + Diphosphate [cytosol] -> 2 Phosphate [cytosol] + H+ [periplasm]
   Genes: WP_055642714.1

117. H+/Propionate symporter (periplasm)
   H+ [periplasm] + Propionate (n-C3:0) [periplasm] -> H+ [cytosol] + Propionate (n-C3:0) [cytosol]
   Genes: WP_055640016.1 or WP_055642928.1

118. Na+/Propionate symporter (periplasm)
   Sodium [periplasm] + Propionate (n-C3:0) [periplasm] -> Sodium [cytosol] + Propionate (n-C3:0) [cytosol]
   Genes: WP_055640016.1 or WP_055642928.1

119. L-proline transport via ABC system (periplasm)
   ATP [cytosol] + H2O [cytosol] + L-Proline [periplasm] -> ADP [cytosol] + H+ [cytosol] + Phosphate [cytosol] + L-Proline [cytosol]
   Genes: WP_024761371.1 and WP_055642778.1 and WP_055646207.1

120. L-proline reversible transport via proton symport (periplasm)
   H+ [periplasm] + L-Proline [periplasm] <-> H+ [cytosol] + L-Proline [cytosol]

121. Putrescine transport via ABC system (periplasm), EC 3.6.3.31
   ATP [cytosol] + H2O [cytosol] + Putrescine [periplasm] -> ADP [cytosol] + H+ [cytosol] + Phosphate [cytosol] + Putrescine [cytosol]
   Genes: WP_055643294.1 or (WP_055641080.1 and WP_055641081.1 and WP_055641082.1 and WP_055641083.1) or (WP_055641080.1 and WP_055641081.1 and WP_055641082.1 and WP_055641095.1) or (WP_055641081.1 and WP_055641082.1 and WP_055641095.1 and WP_055643296.1) or (WP_055641081.1 and WP_055641082.1 and WP_055641098.1 and WP_055643296.1)

122. Putrescine transport in via proton symport
   H+ [periplasm] + Putrescine [periplasm] -> H+ [cytosol] + Putrescine [cytosol]
   Genes: WP_055641529.1

123. Pyruvate transport via sodium symport
   Sodium [periplasm] + Pyruvate [periplasm] -> Sodium [cytosol] + Pyruvate [cytosol]
   Genes: WP_055640016.1 or WP_055642928.1

124. D-ribose transport via ABC system (periplasm), EC 3.6.3.17
   ATP [cytosol] + H2O [cytosol] + D-Ribose [periplasm] -> ADP [cytosol] + H+ [cytosol] + Phosphate [cytosol] + D-Ribose [cytosol]
   Genes: WP_055640520.1 or (WP_055645241.1 and WP_055645242.1 and WP_055645243.1) or (WP_055645241.1 and WP_055645242.1 and WP_055645243.1 and WP_055645244.1) or (WP_055645241.1 and WP_055645243.1 and WP_055645244.1 and WP_078626871.1)

125. Salmochelin S4 transport via ABC system periplasm
   ATP [cytosol] + H2O [cytosol] + Salmochelin-S4 [cytosol] -> ADP [cytosol] + H+ [cytosol] + Phosphate [cytosol] + Salmochelin-S4 [periplasm]
   Genes: WP_055643361.1

126. Salicin transport via PEPPyr  periplasm
   Phosphoenolpyruvate [cytosol] + Salicin [periplasm] -> Pyruvate [cytosol] + Salicin 6-phosphate [cytosol]

127. Shikimate transport in via proton symport (periplasm)
   H+ [periplasm] + Shikimate [periplasm] -> H+ [cytosol] + Shikimate [cytosol]
   Genes: WP_055639238.1 or WP_055644907.1

128. Spermidine transport via ABC system (periplasm), EC 3.6.3.31
   ATP [cytosol] + H2O [cytosol] + Spermidine [periplasm] -> ADP [cytosol] + H+ [cytosol] + Phosphate [cytosol] + Spermidine [cytosol]
   Genes: (WP_055641080.1 and WP_055641081.1 and WP_055641082.1 and WP_055641083.1) or (WP_055641080.1 and WP_055641081.1 and WP_055641082.1 and WP_055641095.1)

129. Sulfoacetate transport via ABC system (periplasm)
   ATP [cytosol] + H2O [cytosol] + Sulfoacetate [periplasm] -> ADP [cytosol] + H+ [cytosol] + Phosphate [cytosol] + Sulfoacetate [cytosol]
   Genes: (WP_055639810.1 and WP_055640488.1 and WP_055640489.1) or (WP_055639810.1 and WP_055640489.1 and WP_055642254.1) or (WP_055640489.1 and WP_055640490.1 and WP_079037301.1) or (WP_055640803.1 and WP_055640804.1 and WP_055640805.1)

130. D Tartrate facilitated transport periplasm
   D-tartrate [periplasm] <-> D-tartrate [cytosol]

131. Taurine transport via ABC system (periplasm), EC 3.6.3.36
   ATP [cytosol] + H2O [cytosol] + Taurine [periplasm] -> ADP [cytosol] + H+ [cytosol] + Phosphate [cytosol] + Taurine [cytosol]
   Genes: (WP_055640487.1 and WP_055640489.1 and WP_079037301.1) or (WP_055640803.1 and WP_055640804.1 and WP_055640805.1)

132. Thymidine transport in via proton symport (periplasm)
   H+ [periplasm] + Thymidine [periplasm] <-> H+ [cytosol] + Thymidine [cytosol]

133. L-threonine efflux transport via proton antiport (periplasm)
   L-Threonine [cytosol] + H+ [periplasm] -> H+ [cytosol] + L-Threonine [periplasm]
   Genes: WP_055643004.1 or WP_055646099.1 or WP_079037771.1

134. UHBZ1t LPAREN pp RPAREN
   H+ [periplasm] + 4-Hydroxybenzoate [periplasm] <-> 4-Hydroxybenzoate [cytosol] + H+ [cytosol]
   Genes: WP_079037859.1

135. Uracil transport in via proton symport (periplasm)
   H+ [periplasm] + Uracil [periplasm] -> H+ [cytosol] + Uracil [cytosol]
   Genes: WP_055644599.1

136. Uridine transport in via proton symport (periplasm)
   H+ [periplasm] + Uridine [periplasm] <-> H+ [cytosol] + Uridine [cytosol]

137. L-valine transport via ABC system (periplasm)
   ATP [cytosol] + H2O [cytosol] + L-Valine [periplasm] -> ADP [cytosol] + H+ [cytosol] + Phosphate [cytosol] + L-Valine [cytosol]
   Genes: WP_030325214.1 and WP_055640584.1 and WP_055640585.1 and WP_055641902.1 and WP_055644125.1

138. Arsenate reversible transport via symport (periplasm)
   H+ [periplasm] + Arsenate [periplasm] <-> Arsenate [cytosol] + H+ [cytosol]
   Genes: WP_055642261.1

139. Arsenate transporter via sodium antiport (periplasm)
   Arsenate [cytosol] + Sodium [periplasm] -> Sodium [cytosol] + Arsenate [periplasm]
   Genes: WP_055645396.1

140. L-cysteine uptake via ABC system (periplasm), EC 3.6.3.21
   ATP [cytosol] + H2O [cytosol] + L-Cysteine [periplasm] -> ADP [cytosol] + L-Cysteine [cytosol] + H+ [cytosol] + Phosphate [cytosol]
   Genes: WP_055644345.1 and WP_055644348.1 and WP_055644349.1

141. L-cysteine export via facilitated transport
   L-Cysteine [cytosol] -> L-Cysteine [periplasm]
   Genes: WP_055645431.1 or WP_055645998.1

142. Glutathione export via ABC system (cytoplasm to periplasm)
   ATP [cytosol] + Reduced glutathione [cytosol] + H2O [cytosol] -> ADP [cytosol] + H+ [cytosol] + Phosphate [cytosol] + Reduced glutathione [periplasm]
   Genes: WP_055644803.1

143. Reduced glutathione via ABC system (periplasm)
   ATP [cytosol] + H2O [cytosol] + Reduced glutathione [periplasm] -> ADP [cytosol] + Reduced glutathione [cytosol] + H+ [cytosol] + Phosphate [cytosol]
   Genes: (WP_055639713.1 and WP_055641220.1 and WP_055641453.1 and WP_055645195.1) or (WP_055641219.1 and WP_055641220.1 and WP_055641453.1 and WP_055645195.1) or (WP_055641220.1 and WP_055641453.1 and WP_055645195.1 and WP_055646038.1) or (WP_055641220.1 and WP_055645194.1 and WP_055645195.1 and WP_055645196.1) or (WP_055641220.1 and WP_055645195.1 and WP_055645196.1 and WP_055646038.1)

144. L-lysine transport via ABC system (periplasm), EC 3.6.3.21
   ATP [cytosol] + H2O [cytosol] + L-Lysine [periplasm] -> ADP [cytosol] + H+ [cytosol] + L-Lysine [cytosol] + Phosphate [cytosol]
   Genes: WP_055641378.1 and WP_055641379.1

145. L-lysine transport out via proton antiport (cytoplasm to periplasm)
   L-Lysine [cytosol] + H+ [periplasm] -> H+ [cytosol] + L-Lysine [periplasm]
   Genes: WP_055639765.1

146. Melibiose transport in via symport (periplasm)
   H+ [periplasm] + Melibiose [periplasm] -> H+ [cytosol] + Melibiose [cytosol]

147. Melibiose transport in via antiport (periplasm)
   Melibiose [cytosol] + H+ [periplasm] -> H+ [cytosol] + Melibiose [periplasm]
   Genes: WP_055644696.1

Genes: WP_055640016.1, WP_055642928.1, WP_055640735.1, WP_055645941.1, WP_055643452.1, WP_055642040.1, WP_055641169.1, WP_055639710.1, WP_055639804.1, WP_055644441.1, WP_055645195.1, WP_055645813.1, WP_055641049.1, WP_055643246.1, WP_055644696.1, WP_055641378.1, WP_055641379.1, WP_055640916.1, WP_055644419.1, WP_055645396.1, WP_055642261.1, WP_055642895.1, WP_055639810.1, WP_055640488.1, WP_055640489.1, WP_055642254.1, WP_055640490.1, WP_079037301.1, WP_055640803.1, WP_055640804.1, WP_055640805.1, WP_079037859.1, WP_024761371.1, WP_055642778.1, WP_055646207.1, WP_055644385.1, WP_055646145.1, WP_055644345.1, WP_055644348.1, WP_055644349.1, WP_055645431.1, WP_055645998.1, WP_055642249.1, WP_055640487.1, WP_055643484.1, WP_055643361.1, WP_055643909.1, WP_055645241.1, WP_055645242.1, WP_055645243.1, WP_055645244.1, WP_078626871.1, WP_079037722.1, WP_055643717.1, WP_055644416.1, WP_055641129.1, WP_055642584.1, WP_055639889.1, WP_055644803.1, WP_055639713.1, WP_055641220.1, WP_055641453.1, WP_055641219.1, WP_055646038.1, WP_055645194.1, WP_055645196.1, WP_030325214.1, WP_055640584.1, WP_055640585.1, WP_055641902.1, WP_055644125.1, WP_055640587.1, WP_055644126.1, WP_055646377.1, WP_055639765.1, WP_055643595.1, WP_055644808.1, WP_055641242.1, WP_055642714.1, WP_055643294.1, WP_055641080.1, WP_055641081.1, WP_055641082.1, WP_055641083.1, WP_055641095.1, WP_055643296.1, WP_055641098.1, WP_055641529.1, WP_055640520.1, WP_055639238.1, WP_055644907.1, WP_055643004.1, WP_055646099.1, WP_079037771.1, WP_055644599.1

Subsystem: Transport, Inner Membrane